One subsystem of filtered-Reactions.tbl (DriesClose/Validation-PaRMMoSaHN), a genome-scale metabolic model of an organism or community that the file does not name: 15 reactions and 10 genes.

reaction | equation | compartment | EC | gene rule | PMID
cellobiose glucohydrolase | H2O + CELB -> 2 beta-D-Glucose | cytosol | 3.2.1.21 | KDHFCO_01005 or KDHFCO_02295 or KDHFCO_03965 or KDHFCO_05010 or KDHFCO_05015 or KDHFCO_05270 or KDHFCO_05495 or KDHFCO_07585 or KDHFCO_07590 or KDHFCO_09030 | -
cellobiose glucohydrolase | H2O + CELB -> 2 D-Glucose | cytosol | 3.2.1.21 | KDHFCO_01005 or KDHFCO_02295 or KDHFCO_03965 or KDHFCO_05010 or KDHFCO_05015 or KDHFCO_05270 or KDHFCO_05495 or KDHFCO_07585 or KDHFCO_07590 or KDHFCO_09030 | -
beta-glucosidase (methyl-alpha-D-glucoside) | H2O + alpha-Methyl-D-glucoside <-> D-Glucose + Methanol | cytosol | 3.2.1.21 | KDHFCO_01005 or KDHFCO_02295 or KDHFCO_03965 or KDHFCO_05010 or KDHFCO_05015 or KDHFCO_05270 or KDHFCO_05495 or KDHFCO_07585 or KDHFCO_07590 or KDHFCO_09030 | -
beta-glucosidase | H2O + beta-Methylglucoside <-> D-Glucose + Methanol | cytosol | 3.2.1.21 | KDHFCO_01005 or KDHFCO_02295 or KDHFCO_03965 or KDHFCO_05010 or KDHFCO_05015 or KDHFCO_05270 or KDHFCO_05495 or KDHFCO_07585 or KDHFCO_07590 or KDHFCO_09030 | -
beta-D-Glucosyl-2-coumarinate glucohydrolase | H2O + beta-D-Glucosyl-2-coumarinate -> D-Glucose + 2-Coumarinate | cytosol | 3.2.1.21 | KDHFCO_01005 or KDHFCO_02295 or KDHFCO_03965 or KDHFCO_05010 or KDHFCO_05015 or KDHFCO_05270 or KDHFCO_05495 or KDHFCO_07585 or KDHFCO_07590 or KDHFCO_09030 | -
D-Glucoside glucohydrolase | H2O + D-Glucoside -> D-Glucose + ROH | cytosol | 3.2.1.21 | KDHFCO_01005 or KDHFCO_02295 or KDHFCO_03965 or KDHFCO_05010 or KDHFCO_05015 or KDHFCO_05270 or KDHFCO_05495 or KDHFCO_07585 or KDHFCO_07590 or KDHFCO_09030 | -
Cyanoglycoside glucohydrolase | H2O + Cyanoglycoside -> D-Glucose + Cyanohydrin | cytosol | 3.2.1.21 | KDHFCO_01005 or KDHFCO_02295 or KDHFCO_03965 or KDHFCO_05010 or KDHFCO_05015 or KDHFCO_05270 or KDHFCO_05495 or KDHFCO_07585 or KDHFCO_07590 or KDHFCO_09030 | -
cellobiose glucohydrolase | H2O + beta-Cellobiose -> 2 beta-D-Glucose | cytosol | 3.2.1.21 | KDHFCO_01005 or KDHFCO_02295 or KDHFCO_03965 or KDHFCO_05010 or KDHFCO_05015 or KDHFCO_05270 or KDHFCO_05495 or KDHFCO_07585 or KDHFCO_07590 or KDHFCO_09030 | -
cellobiose glucohydrolase | H2O + alpha-Cellobiose -> 2 ALPHA-D-GLUCOSE | cytosol | 3.2.1.21 | KDHFCO_01005 or KDHFCO_02295 or KDHFCO_03965 or KDHFCO_05010 or KDHFCO_05015 or KDHFCO_05270 or KDHFCO_05495 or KDHFCO_07585 or KDHFCO_07590 or KDHFCO_09030 | -
Cyanoglycoside glucohydrolase | H2O + Cyanoglycoside -> beta-D-Glucose + Cyanohydrin | cytosol | 3.2.1.21 | KDHFCO_01005 or KDHFCO_02295 or KDHFCO_03965 or KDHFCO_05010 or KDHFCO_05015 or KDHFCO_05270 or KDHFCO_05495 or KDHFCO_07585 or KDHFCO_07590 or KDHFCO_09030 | -
Cyanoglycoside glucohydrolase | H2O + Cyanoglycoside -> Cyanohydrin + ALPHA-D-GLUCOSE | cytosol | 3.2.1.21 | KDHFCO_01005 or KDHFCO_02295 or KDHFCO_03965 or KDHFCO_05010 or KDHFCO_05015 or KDHFCO_05270 or KDHFCO_05495 or KDHFCO_07585 or KDHFCO_07590 or KDHFCO_09030 | -
beta-D-Glucosyl-2-coumarinate glucohydrolase | H2O + beta-D-Glucosyl-2-coumarinate -> beta-D-Glucose + 2-Coumarinate | cytosol | 3.2.1.21 | KDHFCO_01005 or KDHFCO_02295 or KDHFCO_03965 or KDHFCO_05010 or KDHFCO_05015 or KDHFCO_05270 or KDHFCO_05495 or KDHFCO_07585 or KDHFCO_07590 or KDHFCO_09030 | -
beta-D-Glucosyl-2-coumarinate glucohydrolase | H2O + beta-D-Glucosyl-2-coumarinate -> 2-Coumarinate + ALPHA-D-GLUCOSE | cytosol | 3.2.1.21 | KDHFCO_01005 or KDHFCO_02295 or KDHFCO_03965 or KDHFCO_05010 or KDHFCO_05015 or KDHFCO_05270 or KDHFCO_05495 or KDHFCO_07585 or KDHFCO_07590 or KDHFCO_09030 | -
1,4-beta-D-Glucan glucohydrolase | H2O + Cellulose -> beta-D-Glucose | cytosol | 3.2.1.21 | KDHFCO_01005 or KDHFCO_02295 or KDHFCO_03965 or KDHFCO_05010 or KDHFCO_05015 or KDHFCO_05270 or KDHFCO_05495 or KDHFCO_07585 or KDHFCO_07590 or KDHFCO_09030 | -
Extracellular cellulose degradation | 499 H2O + Cellulose-e0 -> 500 D-Glucose | extracellular space | 3.2.1.21 | KDHFCO_01005 or KDHFCO_02295 or KDHFCO_03965 or KDHFCO_05010 or KDHFCO_05015 or KDHFCO_05270 or KDHFCO_05495 or KDHFCO_07585 or KDHFCO_07590 or KDHFCO_09030 | -

Subsystem: linamarin degradation